# Amino Sugar and Nucleotide Sugar Metabolism I (SMP0436394)

Organism: Escherichia coli IAI1
Category: Metabolite Pathway / Metabolic
Propagated by homology from SMP0000905

## Description
The synthesis of amino sugars and nucleotide sugars starts with the phosphorylation of N-Acetylmuramic acid (MurNac) through its transport from the periplasmic space to the cytoplasm. Once in the cytoplasm, MurNac and water undergo a reversible reaction through a N-acetylmuramic acid 6-phosphate etherase, producing a D-lactic acid and N-Acetyl-D-Glucosamine 6-phosphate. This latter compound can also be introduced into the cytoplasm through a phosphorylating PTS permase in the inner membrane that allows for the transport of N-Acetyl-D-glucosamine from the periplasmic space. N-Acetyl-D-Glucosamine 6-phosphate can also be obtained from chitin dependent reactions. Chitin is hydrated through a bifunctional chitinase to produce chitobiose. This in turn gets hydrated by a beta-hexosaminidase to produce N-acetyl-D-glucosamine. The latter undergoes an atp dependent phosphorylation leading to the production of N-Acetyl-D-Glucosamine 6-phosphate. N-Acetyl-D-Glucosamine 6-phosphate is then be deacetylated in order to produce Glucosamine 6-phosphate through a N-acetylglucosamine-6-phosphate deacetylase. This compound can either be isomerized or deaminated into Beta-D-fructofuranose 6-phosphate through a glucosamine-fructose-6-phosphate aminotransferase and a glucosamine-6-phosphate deaminase respectively. Glucosamine 6-phosphate undergoes a reversible reaction to glucosamine 1 phosphate through a phosphoglucosamine mutase. This compound is then acetylated through a bifunctional protein glmU to produce a N-Acetyl glucosamine 1-phosphate. N-Acetyl glucosamine 1-phosphate enters the nucleotide sugar synthesis by reacting with UTP and hydrogen ion through a bifunctional protein glmU releasing pyrophosphate and a Uridine diphosphate-N-acetylglucosamine.This compound can either be isomerized into a UDP-N-acetyl-D-mannosamine or undergo a reaction with phosphoenolpyruvic acid through UDP-N-acetylglucosamine 1-carboxyvinyltransferase releasing a phosphate and a UDP-N-Acetyl-alpha-D-glucosamine-enolpyruvate. UDP-N-acetyl-D-mannosamine undergoes a NAD dependent dehydrogenation through a UDP-N-acetyl-D-mannosamine dehydrogenase, releasing NADH, a hydrogen ion and a UDP-N-Acetyl-alpha-D-mannosaminuronate, This compound is then used in the production of enterobacterial common antigens. UDP-N-Acetyl-alpha-D-glucosamine-enolpyruvate is reduced through a NADPH dependent UDP-N-acetylenolpyruvoylglucosamine reductase, releasing a NADP and a UDP-N-acetyl-alpha-D-muramate. The latter is also involved in the D-glutamine and D-glutamate metabolism.

## References
PMID 6395859, PMID 18334534, PMID 7686882, PMID 8244950, PMID 9278503, PMID 16738553, PMID 8407787, PMID 8083170, PMID 2457575, PMID 2411636, PMID 2960675, PMID 8764513